Ribosome - Micromonospora sp. FIMYZ51
KEGG pathway micf03010
Organism: Micromonospora sp. FIMYZ51 (Prokaryotes > Bacteria > Actinomycetota > Micromonospora)
Genes are placed on KEGG's reference pathway by orthology. The organism may not use every step.
Only part of this genome's gene assignments is listed here.
Class: Genetic Information Processing > Translation

## Genes
rplA (QQG74_28115): large subunit ribosomal protein L1 [K02863]
rplJ (QQG74_28110): large subunit ribosomal protein L10 [K02864]
rplK (QQG74_28120): large subunit ribosomal protein L11 [K02867]
rplM (QQG74_27725): 50S ribosomal protein L13 [K02871]
rplN (QQG74_28000): large subunit ribosomal protein L14 [K02874]
rplO (QQG74_27955): large subunit ribosomal protein L15 [K02876]
rplP (QQG74_28015): large subunit ribosomal protein L16 [K02878]
rplQ (QQG74_27900): large subunit ribosomal protein L17 [K02879]
rplR (QQG74_27970): large subunit ribosomal protein L18 [K02881]
rplT (QQG74_12205): large subunit ribosomal protein L20 [K02887]
rplU (QQG74_25345): large subunit ribosomal protein L21 [K02888]
rplV (QQG74_28025): large subunit ribosomal protein L22 [K02890]
rplW (QQG74_28040): large subunit ribosomal protein L23 [K02892]
rplX (QQG74_27995): large subunit ribosomal protein L24 [K02895]
QQG74_04045: 50S ribosomal protein L25/general stress protein Ctc [K02897]
rpmA (QQG74_25340): large subunit ribosomal protein L27 [K02899]
rpmB (QQG74_07215): large subunit ribosomal protein L28 [K02902]
rpmC (QQG74_28010): large subunit ribosomal protein L29 [K02904]
rplC (QQG74_28050): large subunit ribosomal protein L3 [K02906]
rpmD (QQG74_27960): large subunit ribosomal protein L30 [K02907]
rpmE (QQG74_26350): large subunit ribosomal protein L31 [K02909]
rpmF (QQG74_07260): large subunit ribosomal protein L32 [K02911]
rpmG (QQG74_28150): large subunit ribosomal protein L33 [K02913]
rpmH (QQG74_31580): large subunit ribosomal protein L34 [K02914]
rpmI (QQG74_12200): large subunit ribosomal protein L35 [K02916]
rpmJ (QQG74_27925): large subunit ribosomal protein L36 [K02919]
rplE (QQG74_27990): large subunit ribosomal protein L5 [K02931]
rplL (QQG74_28105): large subunit ribosomal protein L7/L12 [K02935]
rplI (QQG74_31415): large subunit ribosomal protein L9 [K02939]
rpsA (QQG74_22995): small subunit ribosomal protein S1 [K02945]
rpsK (QQG74_27915): small subunit ribosomal protein S11 [K02948]
rpsL (QQG74_28075): small subunit ribosomal protein S12 [K02950]
rpsM (QQG74_27920): small subunit ribosomal protein S13 [K02952]
rpsO (QQG74_07825): small subunit ribosomal protein S15 [K02956]
rpsP (QQG74_07400): small subunit ribosomal protein S16 [K02959]
rpsQ (QQG74_28005): small subunit ribosomal protein S17 [K02961]
rpsR (QQG74_31420): small subunit ribosomal protein S18 [K02963]
rpsS (QQG74_28030): small subunit ribosomal protein S19 [K02965]
rpsB (QQG74_07495): small subunit ribosomal protein S2 [K02967]
rpsC (QQG74_28020): small subunit ribosomal protein S3 [K02982]
rpsD (QQG74_27910): small subunit ribosomal protein S4 [K02986]
rpsE (QQG74_27965): small subunit ribosomal protein S5 [K02988]
rpsF (QQG74_31430): small subunit ribosomal protein S6 [K02990]
rpsG (QQG74_28070): small subunit ribosomal protein S7 [K02992]
rpsH (QQG74_27980): small subunit ribosomal protein S8 [K02994]
rpsI (QQG74_27720): small subunit ribosomal protein S9 [K02996]
